Halo_GEM_v2 (Halo-GEM): Glycolysis/Gluconeogenesis
Organism: an organism that the file does not name
13 reactions and 17 genes.

- D-Glycerate 2-phosphate <=> H2O + Phosphoenolpyruvate in the cytosol. Enolase (EC 4.2.1.11), encoded by TD01GL000733.
- ADP + Phosphoenolpyruvate + H+ => ATP + Pyruvate in the cytosol. Pyruvate kinase (EC 2.7.1.40), encoded by TD01GL001411 or TD01GL003014.
- ATP + H2O + Pyruvate => AMP + Phosphate + Phosphoenolpyruvate + 2 H+ in the cytosol. Phosphoenolpyruvate synthase (EC 2.7.9.2), encoded by TD01GL001683.
- CoA + NAD+ + Pyruvate => Acetyl-CoA + CO2 + NADH in the cytosol. Pyruvate dehydrogenase (EC 1.2.1.-, 1.2.1.51, 1.2.4.1, 1.8.1.4, 2.3.1.12), encoded by TD01GL001060 and TD01GL003062 and TD01GL003063.
- D-Glycerate 2-phosphate <=> 3-Phospho-D-glycerate in the cytosol. Phosphoglycerate mutase (EC 5.4.2.1, 5.4.2.11, 5.4.2.12), encoded by TD01GL000030.
- ATP + 3-Phospho-D-glycerate <=> ADP + 3-Phospho-D-glyceroyl phosphate in the cytosol. Phosphoglycerate kinase (EC 2.7.2.3), encoded by TD01GL000049.
- ATP + D-Fructose 6-phosphate => ADP + D-Fructose 1,6-bisphosphate + H+ in the cytosol. Phosphofructokinase (EC 2.7.1.11), encoded by TD01GL002038.
- D-Fructose 1,6-bisphosphate <=> Dihydroxyacetone phosphate + Glyceraldehyde 3-phosphate in the cytosol. Fructose-bisphosphate aldolase (EC 4.1.2.13), encoded by TD01GL000048.
- Dihydroxyacetone phosphate <=> Glyceraldehyde 3-phosphate in the cytosol. Triose-phosphate isomerase (EC 5.3.1.1), encoded by TD01GL000357.
- D-Fructose 6-phosphate <=> Dihydroxyacetone + Glyceraldehyde 3-phosphate in the cytosol. Fructose 6-phosphate aldolase (EC 4.1.2.-), encoded by TD01GL001283.
- D-Glucose 6-phosphate <=> D-Fructose 6-phosphate in the cytosol. Glucose-6-phosphate isomerase (EC 5.3.1.9), encoded by TD01GL001404 or TD01GL002404.
- H2O + D-Glucose 6-phosphate => Phosphate + D-Glucose in the cytosol. Glucose-6-phosphate phosphatase (EC 3.1.3.58, 3.1.3.9), encoded by TD01GL001075.
- ATP + D-Glucose => ADP + D-Glucose 6-phosphate + H+ in the cytosol. Hexokinase (D-glucose:ATP) (EC 2.7.1.1, 2.7.1.2), encoded by TD01GL001443.

Genes: TD01GL002038, TD01GL001411, TD01GL003014, TD01GL000733, TD01GL001683, TD01GL001404, TD01GL002404, TD01GL000049, TD01GL001075, TD01GL001060, TD01GL003062, TD01GL003063, TD01GL001443, TD01GL000030, TD01GL000357, TD01GL000048, TD01GL001283